Glycerophospholipid metabolism in Capnocytophaga sputigena
Subsystem of 1019.4 (emmamglass/ProbioticsAndWomensHealth), a genome-scale metabolic model of Capnocytophaga sputigena. It holds 20 reactions and 13 genes.
The model file names no subsystems; reactions are grouped by the subsystem or pathway that their identifiers have in BiGG, VMH, KEGG or MetaCyc, so a group may be only a fragment of its pathway.
Gene identifiers with a prefix, such as fsi:Flexsi_0525, appear to be sequence matches in KEGG and can belong to other species.

reaction | equation | compartment | EC | gene rule | PMID
rxn05963_c: Phosphatidylcholine phosphatidohydrolase | Lecithin + H2O <=> Choline + H+ + 1,2-diacyl-sn-glycerol 3-phosphate | cytosol | 3.1.4.4 | fsi:Flexsi_0525 | -
rxn06043_c: CTP:phosphatidate cytidyltransferase | 1,2-diacyl-sn-glycerol 3-phosphate + CTP <=> CDP-diacylglycerol + PPi | cytosol | 2.7.7.41 | cspu:CGC55_06050 or cspu:CGC55_13260 | -
rxn06045_c: CDPdiacylglycerol:sn-glycerol-3-phosphate 3-phosphatidyltransferase | Glycerol-3-phosphate + CDP-diacylglycerol <=> Phosphatidylglycerophosphate + CMP + H+ | cytosol | 2.7.8.5 | capn:CBG49_14155 | -
rxn06081_c: Cdp-Diacylglycerol:Phosphatidylglycerol 3-Phosphatidyltransferase | CDP-diacylglycerol + Phosphatidylglycerol <=> Cardiolipin + CMP + H+ | cytosol | 2.7.8.- | cspu:CGC55_07290 | -
rxn06086_c: Phosphatidylethanolamine phosphatidohydrolase | Phosphatidylethanolamine + H2O <=> H+ + Aminoethanol + 1,2-diacyl-sn-glycerol 3-phosphate | cytosol | 3.1.4.4 | fsi:Flexsi_0525 | -
rxn03114_c: Geranylgeranyl Diphosphate:Sn-3-O-(Geranylgeranyl)Glycerol 1-Phosphate Geranylgeranyltransferase | sn-3-O-(Geranylgeranyl)glycerol 1-phosphate + Geranylgeranyl diphosphate => 2,3-Bis-O-(geranylgeranyl)glycerol 1-phosphate + PPi + H+ | cytosol | 2.5.1.42 | cspu:CGC55_05750 | -
rxn06090_c: Phsophatidyl-L-serine carboxy-lyase | ps_BS + H+ <=> CO2 + Phosphatidylethanolamine | cytosol | 4.1.1.65 | capn:CBG49_11045 | -
rxn06088_c: Phosphatidylethanolamine 2-acylhydrolase | H2O + Phosphatidylethanolamine <=> L-2-Lysophosphatidylethanolamine + Carboxylic acid + H+ | cytosol | 3.1.1.4 | cspu:CGC55_01970 | -
rxn02450_c: L-2-Lysophosphatidylethanolamine aldehydohydrolase | L-1-Lysophosphatidylethanolamine + H2O <=> Glycerophosphoethanolamine + Carboxylic acid + H+ | cytosol | 3.1.1.5 | dal:Dalk_2094 or gai:IMCC3135_25225 | -
rxn06375_c: 1-Acyl-sn-glycero-3-phosphoethanolamine aldehydohydrolase | L-2-Lysophosphatidylethanolamine + H2O <=> Carboxylic acid + H+ + Glycerophosphoethanolamine | cytosol | 3.1.1.5 | dal:Dalk_2094 or gai:IMCC3135_25225 | -
rxn15666_c: 2-Lysophosphatidylcholine Acylhydrolase | 2-Lysolecithin + H2O <=> Carboxylic acid + H+ + Glycerophosphocholine | cytosol | 3.1.1.5 | dal:Dalk_2094 or gai:IMCC3135_25225 | -
rxn06562_c: Phosphatidylserine 1-acylhydrolase | H2O + ps_BS <=> 2-Acyl-sn-glycero-3-phosphoserine + Carboxylic acid + H+ | cytosol | 3.1.1.32 | cspu:CGC55_01970 | -
rxn06089_c: Phosphatidylethanolamine 1-acylhydrolase | H2O + Phosphatidylethanolamine <=> Carboxylic acid + H+ + L-1-Lysophosphatidylethanolamine | cytosol | 3.1.1.32 | cspu:CGC55_01970 | -
rxn15365_c: 2-Acyl-sn-glycero-3-phosphocholine acylhydrolase | 3-Lysolecithin + H2O <=> Glycerophosphocholine + H+ + Fatty acid | cytosol | 3.1.1.5 | dal:Dalk_2094 or gai:IMCC3135_25225 | -
rxn33398_c: Sn-Glycero-3-Phosphocholine Glycerophosphohydrolase | H2O + Glycerophosphocholine => H+ + Glycerol-3-phosphate + Choline | cytosol | 3.1.4.2, 3.1.4.46 | euz:DVS28_a5011 or capn:CBG49_04300 | -
rxn37873_c: 1.1.1.8-RXN | Glycerol-3-phosphate + NAD <=> NADH + H+ + Glycerone-phosphate | cytosol | 1.1.1.8, 1.1.1.94 | cspu:CGC55_12250 | -
rxn31786_c: Glycerol-3-Phosphate Dehydrogenase (Nad(P)+)-(Nadp) | NADP + Glycerol-3-phosphate <=> NADPH + H+ + Glycerone-phosphate | cytosol | 1.1.1.94 | cspu:CGC55_12250 | -
rxn15169_c: Phosphatidylcholine 2-acylhydrolase | H2O + Lecithin <=> H+ + 2-Lysolecithin + Fatty acid | cytosol | 3.1.1.4 | cspu:CGC55_01970 | -
rxn15170_c: Phosphatidylcholine 1-acylhydrolase | H2O + Lecithin <=> H+ + 3-Lysolecithin + Fatty acid | cytosol | 3.1.1.32 | cspu:CGC55_01970 | -
rxn29959_c: Glycerophosphodiester phosphodiesterase (Glycerophosphoethanolamine) | H2O + Glycerophosphoethanolamine => H+ + Glycerol-3-phosphate + Aminoethanol | cytosol | 3.1.4.2, 3.1.4.46 | euz:DVS28_a5011 or capn:CBG49_04300 | -

Genes: cspu:CGC55_06050, cspu:CGC55_13260, fsi:Flexsi_0525, cspu:CGC55_12250, cspu:CGC55_05750, capn:CBG49_11045, capn:CBG49_14155, cspu:CGC55_07290, dal:Dalk_2094, gai:IMCC3135_25225, euz:DVS28_a5011, capn:CBG49_04300, cspu:CGC55_01970